Propanoate metabolism in Streptococcus mitis SK569
Subsystem of AGORA2 Streptococcus mitis SK569, a genome-scale metabolic model of Streptococcus mitis SK569, version 2.01. It holds 8 reactions and 12 genes.

- 2-Hydroxybutyrate + NAD+ <=> 2-Oxobutanoate + H+ + NADH in the cytosol. 2-Hydroxybutyrate:NAD+ Oxidoreductase (EC 1.1.1.27), encoded by HMPREF9959_RS08065 or WP_000176427.1.
- 2-Oxobutanoate + CoA => Formate + Propanoyl-CoA in the cytosol. 2-Oxobutanoate formate lyase (EC 2.3.1.54), encoded by HMPREF9959_RS08560.
- phosphate + Propanoyl-CoA => CoA + Propanoyl phosphate in the cytosol. Phosphate acetyltransferase (EC 2.3.1.8), encoded by HMPREF9959_RS09630 or WP_000451572.1.
- ADP + Propanoyl phosphate <=> ATP + Propionate in the cytosol. Propionate kinase (EC 2.7.2.1), encoded by WP_000167780.1 or HMPREF9959_RS06335.
- (S)-methylmalonyl-CoA(5-) + Pyruvate <=> Oxaloacetate + Propanoyl-CoA in the cytosol. S 2 Methyl 3 oxopropanoyl CoA pyruvate carboxyltransferase, encoded by WP_001293833.1 or HMPREF9959_RS10355.
- Malonyl-CoA + Pyruvate <=> Acetyl-CoA + Oxaloacetate in the cytosol. Malonyl CoA pyruvate carboxytransferase, encoded by WP_001293833.1 or HMPREF9959_RS10355.
- ATP + H+ + Isobutyrate, 2-Methylpropanoate <=> 2-Methylpropanoyl phosphate + ADP in the cytosol. ATP:branched-chain-fatty-acid 1-phosphotransferase, encoded by WP_000869652.1.
- CoA + 3-oxopropanoate + NADP+ <=> H+ + Malonyl-CoA + NADPH in the cytosol. 3-Oxopropanoate:NADP+ oxidoreductase (decarboxylating, CoA-acetylating), encoded by WP_000542498.1 or HMPREF9959_RS09580.